One subsystem of AGORA2 Escherichia coli TW11039, a genome-scale metabolic model of Escherichia coli TW11039, version 2.01: 1131 reactions (part 5 of 6).

reaction | equation | compartment | EC | gene rule | PMID
D-Mannitol diffusion extracellular to periplasm | D-Mannitol [extracellular space] ⇌ D-Mannitol [periplasm] | several | - | - | -
mannitol transport via PEP:Pyr PTS, periplasmatic | D-Mannitol [periplasm] + Phosphoenolpyruvate [cytosol] → D-Mannitol 1-phosphate [cytosol] + Pyruvate [cytosol] | several | - | - | -
3-(n-Morpholino)Propanesulfonic Acid diffusion extracellular to periplasm | 3-(n-Morpholino)Propanesulfonic Acid [extracellular space] ⇌ 3-(n-Morpholino)Propanesulfonic Acid [periplasm] | several | - | - | -
MOPS transport via ABC system, periplasmatic | ATP [cytosol] + H2O [cytosol] + 3-(n-Morpholino)Propanesulfonic Acid [periplasm] → ADP [cytosol] + H+ [cytosol] + 3-(n-Morpholino)Propanesulfonic Acid [cytosol] + phosphate [cytosol] | several | - | - | -
Menaquinone 7 secretion, periplasmatic | Menaquinone 7 [cytosol] → Menaquinone 7 [periplasm] | several | - | - | -
Menaquinone 7 diffusion extracellular to periplasm | Menaquinone 7 [extracellular space] ⇌ Menaquinone 7 [periplasm] | several | - | - | -
Morphine 3-Glucuronide diffusion extracellular to periplasm | Morphine 3-Glucuronide [extracellular space] ⇌ Morphine 3-Glucuronide [periplasm] | several | - | - | -
Glucuronate transport in via proton symport Morphine 3-Glucuronide, periplasmatic | H+ [periplasm] + Morphine 3-Glucuronide [periplasm] → H+ [cytosol] + Morphine 3-Glucuronide [cytosol] | several | - | - | -
Morphine 6-Glucuronide diffusion extracellular to periplasm | Morphine 6-Glucuronide [extracellular space] ⇌ Morphine 6-Glucuronide [periplasm] | several | - | - | -
Glucuronate transport in via proton symport Morphine 6-Glucuronide, periplasmatic | H+ [periplasm] + Morphine 6-Glucuronide [periplasm] → H+ [cytosol] + Morphine 6-Glucuronide [cytosol] | several | - | - | -
beta-glucuronidase reaction product export Morphine, periplasmatic | Morphine [cytosol] → Morphine [periplasm] | several | - | - | -
Morphine diffusion extracellular to periplasm | Morphine [extracellular space] ⇌ Morphine [periplasm] | several | - | - | -
methanesulfonate diffusion extracellular to periplasm | methanesulfonate [extracellular space] ⇌ methanesulfonate [periplasm] | several | - | - | -
methanesulfonate transport via ABC system (periplasm), periplasmatic | ATP [cytosol] + H2O [cytosol] + methanesulfonate [periplasm] → ADP [cytosol] + H+ [cytosol] + methanesulfonate [cytosol] + phosphate [cytosol] | several | - | - | -
Transport of Thf, Extracellular , periplasmatic | 5-Methyltetrahydrofolate [cytosol] → 5-Methyltetrahydrofolate [periplasm] | several | - | - | -
Metronidazole Beta-D-Glucuronide diffusion extracellular to periplasm | Metronidazole Beta-D-Glucuronide [extracellular space] ⇌ Metronidazole Beta-D-Glucuronide [periplasm] | several | - | - | -
Glucuronate transport in via proton symport Metronidazole Beta-D-Glucuronide, periplasmatic | H+ [periplasm] + Metronidazole Beta-D-Glucuronide [periplasm] → H+ [cytosol] + Metronidazole Beta-D-Glucuronide [cytosol] | several | - | - | -
beta-glucuronidase reaction product export Metronidazole, periplasmatic | Metronidazole [cytosol] → Metronidazole [periplasm] | several | - | - | -
Metronidazole diffusion extracellular to periplasm | Metronidazole [extracellular space] ⇌ Metronidazole [periplasm] | several | - | - | -
Sodium diffusion extracellular to periplasm | Sodium [extracellular space] ⇌ Sodium [periplasm] | several | - | - | -
Nicotinic acid transport by proton symport reversible, periplasmatic | H+ [cytosol] + Nicotinate [cytosol] ⇌ H+ [periplasm] + Nicotinate [periplasm] | several | - | - | -
Nicotinate diffusion extracellular to periplasm | Nicotinate [extracellular space] ⇌ Nicotinate [periplasm] | several | - | - | -
Sodium Proton Antiporter (H:Na Is 1:1), periplasmatic | H+ [periplasm] + Sodium [cytosol] ⇌ H+ [cytosol] + Sodium [periplasm] | several | - | - | -
Nicotinamide transport by proton symport reversible, periplasmatic | H+ [cytosol] + Nicotinamide [cytosol] ⇌ H+ [periplasm] + Nicotinamide [periplasm] | several | - | - | -
Nicotinamide diffusion extracellular to periplasm | Nicotinamide [extracellular space] ⇌ Nicotinamide [periplasm] | several | - | - | -
Nitrosochloramphenicol diffusion extracellular to periplasm | Nitrosochloramphenicol [extracellular space] ⇌ Nitrosochloramphenicol [periplasm] | several | - | - | -
Transport of Ammonium ion, periplasmatic | Ammonium [periplasm] ⇌ Ammonium [cytosol] | several | - | - | -
Ammonium diffusion extracellular to periplasm | Ammonium [extracellular space] ⇌ Ammonium [periplasm] | several | - | - | -
NMN diffusion extracellular to periplasm | NMN [extracellular space] ⇌ NMN [periplasm] | several | - | - | -
NMN permease, periplasmatic | NMN [periplasm] → NMN [cytosol] | several | - | - | -
Nitrite diffusion extracellular to periplasm | Nitrite [extracellular space] ⇌ Nitrite [periplasm] | several | - | - | -
nitrite transport in via proton symport, irreversible, periplasmatic | H+ [periplasm] + Nitrite [periplasm] → H+ [cytosol] + Nitrite [cytosol] | several | - | - | -
nitrate transport in via nitrite antiport, periplasmatic | Nitrite [cytosol] + Nitrate [periplasm] → Nitrite [periplasm] + Nitrate [cytosol] | several | - | - | -
Nitrate diffusion extracellular to periplasm | Nitrate [extracellular space] ⇌ Nitrate [periplasm] | several | - | - | -
nitrate transport via ABC system, periplasmatic | ATP [cytosol] + H2O [cytosol] + Nitrate [periplasm] → ADP [cytosol] + H+ [cytosol] + Nitrate [cytosol] + phosphate [cytosol] | several | 3.6.3.26 | - | -
Nisoldipine (M5) Glucuronide diffusion extracellular to periplasm | Nisoldipine (M5) Glucuronide [extracellular space] ⇌ Nisoldipine (M5) Glucuronide [periplasm] | several | - | - | -
Glucuronate transport in via proton symport Nisoldipine (M5) Glucuronide, periplasmatic | H+ [periplasm] + Nisoldipine (M5) Glucuronide [periplasm] → H+ [cytosol] + Nisoldipine (M5) Glucuronide [cytosol] | several | - | - | -
beta-glucuronidase reaction product export Nisoldipine (M5), periplasmatic | Nisoldipine (M5) [cytosol] → Nisoldipine (M5) [periplasm] | several | - | - | -
Nisoldipine (M5) diffusion extracellular to periplasm | Nisoldipine (M5) [extracellular space] ⇌ Nisoldipine (M5) [periplasm] | several | - | - | -
Norverapamil Glucuronide diffusion extracellular to periplasm | Norverapamil Glucuronide [extracellular space] ⇌ Norverapamil Glucuronide [periplasm] | several | - | - | -
Glucuronate transport in via proton symport Norverapamil Glucuronide, periplasmatic | H+ [periplasm] + Norverapamil Glucuronide [periplasm] → H+ [cytosol] + Norverapamil Glucuronide [cytosol] | several | - | - | -
Norverapamil diffusion extracellular to periplasm | Norverapamil [extracellular space] ⇌ Norverapamil [periplasm] | several | - | - | -
Nitrazepam, Benzalin, Neozepam diffusion extracellular to periplasm | Nitrazepam, Benzalin, Neozepam [extracellular space] ⇌ Nitrazepam, Benzalin, Neozepam [periplasm] | several | - | - | -
N-Hydroxylated Phenacetin Glucuronide diffusion extracellular to periplasm | N-Hydroxylated Phenacetin Glucuronide [extracellular space] ⇌ N-Hydroxylated Phenacetin Glucuronide [periplasm] | several | - | - | -
Glucuronate transport in via proton symport N-Hydroxylated Phenacetin Glucuronide, periplasmatic | N-Hydroxylated Phenacetin Glucuronide [periplasm] + H+ [periplasm] → N-Hydroxylated Phenacetin Glucuronide [cytosol] + H+ [cytosol] | several | - | - | -
beta-glucuronidase reaction product export N-Hydroxylated Phenacetin, periplasmatic | N-Hydroxylated Phenacetin [cytosol] → N-Hydroxylated Phenacetin [periplasm] | several | - | - | -
N-Hydroxylated Phenacetin diffusion extracellular to periplasm | N-Hydroxylated Phenacetin [extracellular space] ⇌ N-Hydroxylated Phenacetin [periplasm] | several | - | - | -
O2 transport in via diffusion, periplasmatic | O2 [periplasm] → O2 [cytosol] | several | - | - | -
O2 diffusion extracellular to periplasm | O2 [extracellular space] ⇌ O2 [periplasm] | several | - | - | -
octadecanoate (n-C18:0) diffusion extracellular to periplasm | octadecanoate (n-C18:0) [extracellular space] ⇌ octadecanoate (n-C18:0) [periplasm] | several | - | - | -
Octadecanoate transport via proton symport, periplasmatic | H+ [periplasm] + octadecanoate (n-C18:0) [periplasm] → H+ [cytosol] + octadecanoate (n-C18:0) [cytosol] | several | - | - | -
O-Desmethylepigalantamine Glucuronide diffusion extracellular to periplasm | O-Desmethylepigalantamine Glucuronide [extracellular space] ⇌ O-Desmethylepigalantamine Glucuronide [periplasm] | several | - | - | -
Glucuronate transport in via proton symport O-Desmethylepigalantamine Glucuronide, periplasmatic | H+ [periplasm] + O-Desmethylepigalantamine Glucuronide [periplasm] → H+ [cytosol] + O-Desmethylepigalantamine Glucuronide [cytosol] | several | - | - | -
beta-glucuronidase reaction product export O-Desmethylepigalantamine, periplasmatic | O-Desmethylepigalantamine [cytosol] → O-Desmethylepigalantamine [periplasm] | several | - | - | -
O-Desmethylepigalantamine diffusion extracellular to periplasm | O-Desmethylepigalantamine [extracellular space] ⇌ O-Desmethylepigalantamine [periplasm] | several | - | - | -
O-Desmethylgalantamine Glucuronide diffusion extracellular to periplasm | O-Desmethylgalantamine Glucuronide [extracellular space] ⇌ O-Desmethylgalantamine Glucuronide [periplasm] | several | - | - | -
Glucuronate transport in via proton symport O-Desmethylgalantamine Glucuronide, periplasmatic | H+ [periplasm] + O-Desmethylgalantamine Glucuronide [periplasm] → H+ [cytosol] + O-Desmethylgalantamine Glucuronide [cytosol] | several | - | - | -
beta-glucuronidase reaction product export O-Desmethylgalantamine, periplasmatic | O-Desmethylgalantamine [cytosol] → O-Desmethylgalantamine [periplasm] | several | - | - | -
O-Desmethylgalantamine diffusion extracellular to periplasm | O-Desmethylgalantamine [extracellular space] ⇌ O-Desmethylgalantamine [periplasm] | several | - | - | -
Etravarine Monohydroxylated Glucuronide (M7) diffusion extracellular to periplasm | Etravarine Monohydroxylated Glucuronide (M7) [extracellular space] ⇌ Etravarine Monohydroxylated Glucuronide (M7) [periplasm] | several | - | - | -
Glucuronate transport in via proton symport Etravarine Monohydroxylated Glucuronide (M7), periplasmatic | H+ [periplasm] + Etravarine Monohydroxylated Glucuronide (M7) [periplasm] → H+ [cytosol] + Etravarine Monohydroxylated Glucuronide (M7) [cytosol] | several | - | - | -
beta-glucuronidase reaction product export Etravarine Monohydroxylated (M1  M2  M3), periplasmatic | Etravarine Monohydroxylated (M1, M2, M3) [cytosol] → Etravarine Monohydroxylated (M1, M2, M3) [periplasm] | several | - | - | -
Etravarine Monohydroxylated (M1, M2, M3) diffusion extracellular to periplasm | Etravarine Monohydroxylated (M1, M2, M3) [extracellular space] ⇌ Etravarine Monohydroxylated (M1, M2, M3) [periplasm] | several | - | - | -
Phenobarbital O-Glucuronide diffusion extracellular to periplasm | Phenobarbital O-Glucuronide [extracellular space] ⇌ Phenobarbital O-Glucuronide [periplasm] | several | - | - | -
Glucuronate transport in via proton symport Phenobarbital O-Glucuronide, periplasmatic | H+ [periplasm] + Phenobarbital O-Glucuronide [periplasm] → H+ [cytosol] + Phenobarbital O-Glucuronide [cytosol] | several | - | - | -
beta-glucuronidase reaction product export P-Hydroxyphenobarbital, periplasmatic | P-Hydroxyphenobarbital [cytosol] → P-Hydroxyphenobarbital [periplasm] | several | - | - | -
P-Hydroxyphenobarbital diffusion extracellular to periplasm | P-Hydroxyphenobarbital [extracellular space] ⇌ P-Hydroxyphenobarbital [periplasm] | several | - | - | -
phenylacetate diffusion extracellular to periplasm | phenylacetate [extracellular space] ⇌ phenylacetate [periplasm] | several | - | - | -
phenylacetate transport in via proton symporter, periplasmatic | H+ [periplasm] + phenylacetate [periplasm] ⇌ H+ [cytosol] + phenylacetate [cytosol] | several | - | - | -
Lead diffusion extracellular to periplasm | Lead [extracellular space] ⇌ Lead [periplasm] | several | - | - | -
Lead (Pb+2) ABC transporter, periplasmatic | ATP [cytosol] + H2O [cytosol] + Lead [cytosol] → ADP [cytosol] + H+ [cytosol] + Lead [periplasm] + phosphate [cytosol] | several | - | - | -
p-Cresol diffusion extracellular to periplasm | p-Cresol [extracellular space] ⇌ p-Cresol [periplasm] | several | - | - | -
p-cresol transport via proton symport, periplasmatic | H+ [periplasm] + p-Cresol [periplasm] ⇌ H+ [cytosol] + p-Cresol [cytosol] | several | - | - | -
Protoheme diffusion extracellular to periplasm | Protoheme [extracellular space] ⇌ Protoheme [periplasm] | several | - | - | -
Heme transport via ABC system, periplasmatic | ATP [cytosol] + H2O [cytosol] + Protoheme [periplasm] → ADP [cytosol] + H+ [cytosol] + Protoheme [cytosol] + phosphate [cytosol] | several | - | - | -
L-phenylalanine diffusion extracellular to periplasm | L-phenylalanine [extracellular space] ⇌ L-phenylalanine [periplasm] | several | - | - | -
L-phenylalanine transport via proton symport, periplasmatic | H+ [periplasm] + L-phenylalanine [periplasm] → H+ [cytosol] + L-phenylalanine [cytosol] | several | - | - | -
Transport of L-Phenylalanine  via Diffusion, periplasmatic | L-phenylalanine [periplasm] ⇌ L-phenylalanine [cytosol] | several | - | - | -
3-(3-Hydroxyphenyl)Propionate Glucuronide diffusion extracellular to periplasm | 3-(3-Hydroxyphenyl)Propionate Glucuronide [extracellular space] ⇌ 3-(3-Hydroxyphenyl)Propionate Glucuronide [periplasm] | several | - | - | -
Glucuronate transport in via proton symport 3-(3-Hydroxyphenyl)Propionate Glucuronide, periplasmatic | H+ [periplasm] + 3-(3-Hydroxyphenyl)Propionate Glucuronide [periplasm] → H+ [cytosol] + 3-(3-Hydroxyphenyl)Propionate Glucuronide [cytosol] | several | - | - | -
beta-glucuronidase reaction product export 3-(3-hydroxyphenyl)propionate, periplasmatic | p-hydroxyphenylpropionic acid [cytosol] → p-hydroxyphenylpropionic acid [periplasm] | several | - | - | -
p-hydroxyphenylpropionic acid diffusion extracellular to periplasm | p-hydroxyphenylpropionic acid [extracellular space] ⇌ p-hydroxyphenylpropionic acid [periplasm] | several | - | - | -
Phenacetin Glucuronide diffusion extracellular to periplasm | Phenacetin Glucuronide [extracellular space] ⇌ Phenacetin Glucuronide [periplasm] | several | - | - | -
Glucuronate transport in via proton symport Phenacetin Glucuronide, periplasmatic | H+ [periplasm] + Phenacetin Glucuronide [periplasm] → H+ [cytosol] + Phenacetin Glucuronide [cytosol] | several | - | - | -
Pimelate diffusion extracellular to periplasm | Pimelate [extracellular space] ⇌ Pimelate [periplasm] | several | - | - | -
pimelate transport via diffusion, reversible, periplasmatic | Pimelate [periplasm] ⇌ Pimelate [cytosol] | several | - | - | -
phosphate transport via ABC system, periplasmatic | ATP [cytosol] + H2O [cytosol] + phosphate [periplasm] → ADP [cytosol] + H+ [cytosol] + 2 phosphate [cytosol] | several | - | - | -
PIt6b irreversible, periplasmatic | H+ [periplasm] + phosphate [periplasm] → H+ [cytosol] + phosphate [cytosol] | several | - | - | -
PIt7ir, periplasmatic | 3 Sodium [periplasm] + phosphate [periplasm] → 3 Sodium [cytosol] + phosphate [cytosol] | several | - | - | -
hydrogenphosphate diffusion extracellular to periplasm | phosphate [extracellular space] ⇌ phosphate [periplasm] | several | - | - | -
(R)-Pantothenate diffusion extracellular to periplasm | (R)-Pantothenate [extracellular space] ⇌ (R)-Pantothenate [periplasm] | several | - | - | -
Pantothenate sodium symporter, periplasmatic | Sodium [periplasm] + (R)-Pantothenate [periplasm] → Sodium [cytosol] + (R)-Pantothenate [cytosol] | several | - | - | -
Propionate transport via proton symport reversible, periplasmatic | H+ [cytosol] + Propionate [cytosol] ⇌ H+ [periplasm] + Propionate [periplasm] | several | - | - | -
propionate diffusion extracellular to periplasm | Propionate [extracellular space] ⇌ Propionate [periplasm] | several | - | - | -
Diphosphate export via proton symport, periplasmatic | H+ [cytosol] + Diphosphate [cytosol] → H+ [periplasm] + Diphosphate [periplasm] | several | - | - | -
Diphosphate diffusion extracellular to periplasm | Diphosphate [extracellular space] ⇌ Diphosphate [periplasm] | several | - | - | -
Phenylpropanoate diffusion extracellular to periplasm | Phenylpropanoate [extracellular space] ⇌ Phenylpropanoate [periplasm] | several | - | - | -
3-phenylpropionate transport via proton symport, reversible, periplasmatic | H+ [periplasm] + Phenylpropanoate [periplasm] ⇌ H+ [cytosol] + Phenylpropanoate [cytosol] | several | - | - | -
Probenecid Acyl Beta-D-Glucuronide diffusion extracellular to periplasm | Probenecid Acyl Beta-D-Glucuronide [extracellular space] ⇌ Probenecid Acyl Beta-D-Glucuronide [periplasm] | several | - | - | -
Glucuronate transport in via proton symport Probenecid Acyl Beta-D-Glucuronide, periplasmatic | H+ [periplasm] + Probenecid Acyl Beta-D-Glucuronide [periplasm] → H+ [cytosol] + Probenecid Acyl Beta-D-Glucuronide [cytosol] | several | - | - | -
beta-glucuronidase reaction product export Probenecid, periplasmatic | Probenecid [cytosol] → Probenecid [periplasm] | several | - | - | -
Probenecid diffusion extracellular to periplasm | Probenecid [extracellular space] ⇌ Probenecid [periplasm] | several | - | - | -
Prontosil Glucuronide diffusion extracellular to periplasm | Prontosil Glucuronide [extracellular space] ⇌ Prontosil Glucuronide [periplasm] | several | - | - | -
Glucuronate transport in via proton symport Prontosil Glucuronide, periplasmatic | H+ [periplasm] + Prontosil Glucuronide [periplasm] → H+ [cytosol] + Prontosil Glucuronide [cytosol] | several | - | - | -
beta-glucuronidase reaction product export Prontosil, periplasmatic | Prontosil [cytosol] → Prontosil [periplasm] | several | - | - | -
Prontosil diffusion extracellular to periplasm | Prontosil [extracellular space] ⇌ Prontosil [periplasm] | several | - | - | -
Propranolol Glucuronide diffusion extracellular to periplasm | Propranolol Glucuronide [extracellular space] ⇌ Propranolol Glucuronide [periplasm] | several | - | - | -
Glucuronate transport in via proton symport Propranolol Glucuronide, periplasmatic | H+ [periplasm] + Propranolol Glucuronide [periplasm] → H+ [cytosol] + Propranolol Glucuronide [cytosol] | several | - | - | -
beta-glucuronidase reaction product export Propranolol, periplasmatic | Propranolol [cytosol] → Propranolol [periplasm] | several | - | - | -
Propranolol diffusion extracellular to periplasm | Propranolol [extracellular space] ⇌ Propranolol [periplasm] | several | - | - | -
L-proline diffusion extracellular to periplasm | L-proline [extracellular space] ⇌ L-proline [periplasm] | several | - | - | -
Transport of Proline via Pat4, periplasmatic | L-proline [periplasm] ⇌ L-proline [cytosol] | several | - | - | -
L-proline transport via ABC system, periplasmatic | ATP [cytosol] + H2O [cytosol] + L-proline [periplasm] → ADP [cytosol] + H+ [cytosol] + phosphate [cytosol] + L-proline [cytosol] | several | - | - | -
L proline transport in via proton symport, periplasmatic | H+ [periplasm] + L-proline [periplasm] → H+ [cytosol] + L-proline [cytosol] | several | - | - | -
Na+/Proline-L Symporter, periplasmatic | Sodium [periplasm] + L-proline [periplasm] → Sodium [cytosol] + L-proline [cytosol] | several | - | - | -
Paroxetine Mii Glucuronide diffusion extracellular to periplasm | Paroxetine Mii Glucuronide [extracellular space] ⇌ Paroxetine Mii Glucuronide [periplasm] | several | - | - | -
Glucuronate transport in via proton symport Paroxetine Mii Glucuronide, periplasmatic | H+ [periplasm] + Paroxetine Mii Glucuronide [periplasm] → H+ [cytosol] + Paroxetine Mii Glucuronide [cytosol] | several | - | - | -
beta-glucuronidase reaction product export Paroxetine Mii, periplasmatic | Paroxetine Mii [cytosol] → Paroxetine Mii [periplasm] | several | - | - | -
Paroxetine Mii diffusion extracellular to periplasm | Paroxetine Mii [extracellular space] ⇌ Paroxetine Mii [periplasm] | several | - | - | -
Paroxetine Mi Glucuronide diffusion extracellular to periplasm | Paroxetine Mi Glucuronide [extracellular space] ⇌ Paroxetine Mi Glucuronide [periplasm] | several | - | - | -
Glucuronate transport in via proton symport Paroxetine Mi Glucuronide, periplasmatic | H+ [periplasm] + Paroxetine Mi Glucuronide [periplasm] → H+ [cytosol] + Paroxetine Mi Glucuronide [cytosol] | several | - | - | -
beta-glucuronidase reaction product export Paroxetine Mi, periplasmatic | Paroxetine Mi [cytosol] → Paroxetine Mi [periplasm] | several | - | - | -
Paroxetine Mi diffusion extracellular to periplasm | Paroxetine Mi [extracellular space] ⇌ Paroxetine Mi [periplasm] | several | - | - | -
pitavastatin-glucuronide diffusion extracellular to periplasm | pitavastatin-glucuronide [extracellular space] ⇌ pitavastatin-glucuronide [periplasm] | several | - | - | -
Glucuronate transport in via proton symport pitavastatin-glucuronide, periplasmatic | H+ [periplasm] + pitavastatin-glucuronide [periplasm] → H+ [cytosol] + pitavastatin-glucuronide [cytosol] | several | - | - | -
beta-glucuronidase reaction product export pitavastatin, periplasmatic | pitavastatin [cytosol] → pitavastatin [periplasm] | several | - | - | -
pitavastatin diffusion extracellular to periplasm | pitavastatin [extracellular space] ⇌ pitavastatin [periplasm] | several | - | - | -
pravastatin glucuronide diffusion extracellular to periplasm | pravastatin glucuronide [extracellular space] ⇌ pravastatin glucuronide [periplasm] | several | - | - | -
Glucuronate transport in via proton symport pravastatin glucuronide, periplasmatic | H+ [periplasm] + pravastatin glucuronide [periplasm] → H+ [cytosol] + pravastatin glucuronide [cytosol] | several | - | - | -
beta-glucuronidase reaction product export pravastatin, periplasmatic | pravastatin [cytosol] → pravastatin [periplasm] | several | - | - | -
pravastatin diffusion extracellular to periplasm | pravastatin [extracellular space] ⇌ pravastatin [periplasm] | several | - | - | -
Pyridoxamine diffusion extracellular to periplasm | Pyridoxamine [extracellular space] ⇌ Pyridoxamine [periplasm] | several | - | - | -
Pyridoxamine transport via ECF transporter, periplasmatic | ATP [cytosol] + H2O [cytosol] + Pyridoxamine [periplasm] → ADP [cytosol] + H+ [cytosol] + phosphate [cytosol] + Pyridoxamine [cytosol] | several | - | - | -
Pyridoxine diffusion extracellular to periplasm | Pyridoxine [extracellular space] ⇌ Pyridoxine [periplasm] | several | - | - | -
Pyridoxine transport via ECF transporter, periplasmatic | ATP [cytosol] + H2O [cytosol] + Pyridoxine [periplasm] → ADP [cytosol] + H+ [cytosol] + phosphate [cytosol] + Pyridoxine [cytosol] | several | - | - | -
Pyridoxal diffusion extracellular to periplasm | Pyridoxal [extracellular space] ⇌ Pyridoxal [periplasm] | several | - | - | -
Pyridoxal transport via ECF transporter, periplasmatic | ATP [cytosol] + H2O [cytosol] + Pyridoxal [periplasm] → ADP [cytosol] + H+ [cytosol] + phosphate [cytosol] + Pyridoxal [cytosol] | several | - | - | -
Ubiquinone-8 diffusion extracellular to periplasm | Ubiquinone-8 [extracellular space] ⇌ Ubiquinone-8 [periplasm] | several | - | - | -
Lactam N-Glucuronide Of R406 diffusion extracellular to periplasm | Lactam N-Glucuronide Of R406 [extracellular space] ⇌ Lactam N-Glucuronide Of R406 [periplasm] | several | - | - | -
Glucuronate transport in via proton symport Lactam N-Glucuronide Of R406, periplasmatic | H+ [periplasm] + Lactam N-Glucuronide Of R406 [periplasm] → H+ [cytosol] + Lactam N-Glucuronide Of R406 [cytosol] | several | - | - | -
beta-glucuronidase reaction product export R406, periplasmatic | R406 [cytosol] → R406 [periplasm] | several | - | - | -
R406 diffusion extracellular to periplasm | R406 [extracellular space] ⇌ R406 [periplasm] | several | - | - | -
Glucuronide R529 diffusion extracellular to periplasm | Glucuronide R529 [extracellular space] ⇌ Glucuronide R529 [periplasm] | several | - | - | -
Glucuronate transport in via proton symport Glucuronide R529, periplasmatic | H+ [periplasm] + Glucuronide R529 [periplasm] → H+ [cytosol] + Glucuronide R529 [cytosol] | several | - | - | -
beta-glucuronidase reaction product export R529, periplasmatic | R529 [cytosol] → R529 [periplasm] | several | - | - | -
R529 diffusion extracellular to periplasm | R529 [extracellular space] ⇌ R529 [periplasm] | several | - | - | -
R788 (Fostamatinib) diffusion extracellular to periplasm | R788 (Fostamatinib) [extracellular space] ⇌ R788 (Fostamatinib) [periplasm] | several | - | - | -
regorafenib-N-?î?Ö-glucuronide diffusion extracellular to periplasm | regorafenib-N-ß-glucuronide [extracellular space] ⇌ regorafenib-N-ß-glucuronide [periplasm] | several | - | - | -
Glucuronate transport in via proton symport regorafenib-glucuronide, periplasmatic | H+ [periplasm] + regorafenib-N-ß-glucuronide [periplasm] → H+ [cytosol] + regorafenib-N-ß-glucuronide [cytosol] | several | - | - | -
beta-glucuronidase reaction product export regorafenib, periplasmatic | Regorafenib [cytosol] → Regorafenib [periplasm] | several | - | - | -
Regorafenib diffusion extracellular to periplasm | Regorafenib [extracellular space] ⇌ Regorafenib [periplasm] | several | - | - | -
Repaglinide Acyl-Beta-D-Glucuronide diffusion extracellular to periplasm | Repaglinide Acyl-Beta-D-Glucuronide [extracellular space] ⇌ Repaglinide Acyl-Beta-D-Glucuronide [periplasm] | several | - | - | -
Glucuronate transport in via proton symport Repaglinide Acyl-Beta-D-Glucuronide, periplasmatic | H+ [periplasm] + Repaglinide Acyl-Beta-D-Glucuronide [periplasm] → H+ [cytosol] + Repaglinide Acyl-Beta-D-Glucuronide [cytosol] | several | - | - | -
beta-glucuronidase reaction product export Repaglinide, periplasmatic | Repaglinide [cytosol] → Repaglinide [periplasm] | several | - | - | -
Repaglinide diffusion extracellular to periplasm | Repaglinide [extracellular space] ⇌ Repaglinide [periplasm] | several | - | - | -
Riboflavin diffusion extracellular to periplasm | Riboflavin [extracellular space] ⇌ Riboflavin [periplasm] | several | - | - | -
riboflavin transport in via proton symport reversible, periplasmatic | H+ [periplasm] + Riboflavin [periplasm] ⇌ H+ [cytosol] + Riboflavin [cytosol] | several | - | - | -
D-ribose diffusion extracellular to periplasm | D-ribose [extracellular space] ⇌ D-ribose [periplasm] | several | - | - | -
D-ribose transport via ABC system, periplasmatic | ATP [cytosol] + H2O [cytosol] + D-ribose [periplasm] → ADP [cytosol] + H+ [cytosol] + phosphate [cytosol] + D-ribose [cytosol] | several | 3.6.3.17 | - | -
D-ribose transport out via ABC system, periplasmatic | ATP [cytosol] + H2O [cytosol] + D-ribose [cytosol] → ADP [cytosol] + H+ [cytosol] + phosphate [cytosol] + D-ribose [periplasm] | several | - | - | -
SKF 104557 Carbamyl Glucuronide diffusion extracellular to periplasm | SKF 104557 Carbamyl Glucuronide [extracellular space] ⇌ SKF 104557 Carbamyl Glucuronide [periplasm] | several | - | - | -
Glucuronate transport in via proton symport SKF 104557 Carbamyl Glucuronide, periplasmatic | H+ [periplasm] + SKF 104557 Carbamyl Glucuronide [periplasm] → H+ [cytosol] + SKF 104557 Carbamyl Glucuronide [cytosol] | several | - | - | -
beta-glucuronidase reaction product export SKF 104557  (N-Despropyl Ropinirole), periplasmatic | SKF 104557 (N-Despropyl Ropinirole) [cytosol] → SKF 104557 (N-Despropyl Ropinirole) [periplasm] | several | - | - | -
SKF 104557  (N-Despropyl Ropinirole) diffusion extracellular to periplasm | SKF 104557 (N-Despropyl Ropinirole) [extracellular space] ⇌ SKF 104557 (N-Despropyl Ropinirole) [periplasm] | several | - | - | -
SKF 96990 Glucuronide diffusion extracellular to periplasm | SKF 96990 Glucuronide [extracellular space] ⇌ SKF 96990 Glucuronide [periplasm] | several | - | - | -
Glucuronate transport in via proton symport SKF 96990 Glucuronide, periplasmatic | H+ [periplasm] + SKF 96990 Glucuronide [periplasm] → H+ [cytosol] + SKF 96990 Glucuronide [cytosol] | several | - | - | -
beta-glucuronidase reaction product export SKF 96990, periplasmatic | SKF 96990 [cytosol] → SKF 96990 [periplasm] | several | - | - | -
SKF 96990 diffusion extracellular to periplasm | SKF 96990 [extracellular space] ⇌ SKF 96990 [periplasm] | several | - | - | -
SKF 89124 Glucuronide diffusion extracellular to periplasm | SKF 89124 Glucuronide [extracellular space] ⇌ SKF 89124 Glucuronide [periplasm] | several | - | - | -
Glucuronate transport in via proton symport SKF 89124 Glucuronide, periplasmatic | H+ [periplasm] + SKF 89124 Glucuronide [periplasm] → H+ [cytosol] + SKF 89124 Glucuronide [cytosol] | several | - | - | -
beta-glucuronidase reaction product export Hydroxy Ropinirole, periplasmatic | Hydroxy Ropinirole [cytosol] → Hydroxy Ropinirole [periplasm] | several | - | - | -
Hydroxy Ropinirole diffusion extracellular to periplasm | Hydroxy Ropinirole [extracellular space] ⇌ Hydroxy Ropinirole [periplasm] | several | - | - | -
rosuvastatin-glucuronide diffusion extracellular to periplasm | rosuvastatin-glucuronide [extracellular space] ⇌ rosuvastatin-glucuronide [periplasm] | several | - | - | -
Glucuronate transport in via proton symport rosuvastatin-glucuronide, periplasmatic | H+ [periplasm] + rosuvastatin-glucuronide [periplasm] → H+ [cytosol] + rosuvastatin-glucuronide [cytosol] | several | - | - | -
beta-glucuronidase reaction product export rosuvastatin, periplasmatic | rosuvastatin [cytosol] → rosuvastatin [periplasm] | several | - | - | -
rosuvastatin diffusion extracellular to periplasm | rosuvastatin [extracellular space] ⇌ rosuvastatin [periplasm] | several | - | - | -
R-6-Hydroxywarfarin Glucuronate diffusion extracellular to periplasm | R-6-Hydroxywarfarin Glucuronate [extracellular space] ⇌ R-6-Hydroxywarfarin Glucuronate [periplasm] | several | - | - | -
Glucuronate transport in via proton symport R-6-Hydroxywarfarin Glucuronate, periplasmatic | R-6-Hydroxywarfarin Glucuronate [periplasm] + H+ [periplasm] → R-6-Hydroxywarfarin Glucuronate [cytosol] + H+ [cytosol] | several | - | - | -
beta-glucuronidase reaction product export R-6-Hydroxywarfarin, periplasmatic | R-6-Hydroxywarfarin [cytosol] → R-6-Hydroxywarfarin [periplasm] | several | - | - | -
R-6-Hydroxywarfarin diffusion extracellular to periplasm | R-6-Hydroxywarfarin [extracellular space] ⇌ R-6-Hydroxywarfarin [periplasm] | several | - | - | -
R-7-Hydroxy Warfarin Glucuronate diffusion extracellular to periplasm | R-7-Hydroxy Warfarin Glucuronate [extracellular space] ⇌ R-7-Hydroxy Warfarin Glucuronate [periplasm] | several | - | - | -
Glucuronate transport in via proton symport R-7-Hydroxy Warfarin Glucuronate, periplasmatic | R-7-Hydroxy Warfarin Glucuronate [periplasm] + H+ [periplasm] → R-7-Hydroxy Warfarin Glucuronate [cytosol] + H+ [cytosol] | several | - | - | -
beta-glucuronidase reaction product export R-7-Hydroxywarfarin, periplasmatic | R-7-Hydroxywarfarin [cytosol] → R-7-Hydroxywarfarin [periplasm] | several | - | - | -
R-7-Hydroxywarfarin diffusion extracellular to periplasm | R-7-Hydroxywarfarin [extracellular space] ⇌ R-7-Hydroxywarfarin [periplasm] | several | - | - | -
R-8-Hydroxywarfarin Glucuronate diffusion extracellular to periplasm | R-8-Hydroxywarfarin Glucuronate [extracellular space] ⇌ R-8-Hydroxywarfarin Glucuronate [periplasm] | several | - | - | -
Glucuronate transport in via proton symport R-8-Hydroxywarfarin Glucuronate, periplasmatic | R-8-Hydroxywarfarin Glucuronate [periplasm] + H+ [periplasm] → R-8-Hydroxywarfarin Glucuronate [cytosol] + H+ [cytosol] | several | - | - | -
beta-glucuronidase reaction product export R-8-Hydroxywarfarin, periplasmatic | R-8-Hydroxywarfarin [cytosol] → R-8-Hydroxywarfarin [periplasm] | several | - | - | -
R-8-Hydroxywarfarin diffusion extracellular to periplasm | R-8-Hydroxywarfarin [extracellular space] ⇌ R-8-Hydroxywarfarin [periplasm] | several | - | - | -
Salicin diffusion extracellular to periplasm | Salicin [extracellular space] ⇌ Salicin [periplasm] | several | - | - | -
salicin transport via PEP:Pyr PTS, periplasmatic | Phosphoenolpyruvate [cytosol] + Salicin [periplasm] → Pyruvate [cytosol] + Salicin 6-phosphate [cytosol] | several | - | - | -
D-glucitol diffusion extracellular to periplasm | D-glucitol [extracellular space] ⇌ D-glucitol [periplasm] | several | - | - | -
D sorbitol transport via PEPPyr PTS, periplasmatic | Phosphoenolpyruvate [cytosol] + D-glucitol [periplasm] → Pyruvate [cytosol] + D-Sorbitol 6-phosphate [cytosol] | several | - | - | -
beta-glucuronidase reaction product export Sb-611855 (Intermediate Of M3), periplasmatic | Sb-611855 (Intermediate Of M3) [cytosol] → Sb-611855 (Intermediate Of M3) [periplasm] | several | - | - | -
Sb-611855 (Intermediate Of M3) diffusion extracellular to periplasm | Sb-611855 (Intermediate Of M3) [extracellular space] ⇌ Sb-611855 (Intermediate Of M3) [periplasm] | several | - | - | -
beta-glucuronidase reaction product export Sb_Y (Intermediate Of M4), periplasmatic | Sb_Y (Intermediate Of M4) [cytosol] → Sb_Y (Intermediate Of M4) [periplasm] | several | - | - | -
Sb_Y (Intermediate Of M4) diffusion extracellular to periplasm | Sb_Y (Intermediate Of M4) [extracellular space] ⇌ Sb_Y (Intermediate Of M4) [periplasm] | several | - | - | -
SCH 488128 diffusion extracellular to periplasm | SCH 488128 [extracellular space] ⇌ SCH 488128 [periplasm] | several | - | - | -

Subsystem: Transport, periplasmatic